Thermotoga maritima MSB8 (matthiaskoenig/cy3sbml): Arginine and proline metabolism
Organism: Thermotoga maritima MSB8
20 reactions.
The model file names no subsystems; reactions are grouped by the subsystem or pathway that their identifiers have in BiGG, VMH, KEGG or MetaCyc, so a group may be only a fragment of its pathway.

1. acetylornithine transaminase (ACOTA), EC 2.6.1.11
   N2-Acetyl-L-ornithine + 2-Oxoglutarate <-> L-Glutamate + N-Acetyl-L-glutamate 5-semialdehyde  (cytosol)

2. N-acetyl-g-glutamyl-phosphate reductase (AGPR), EC 1.2.1.38
   Phosphate + N-Acetyl-L-glutamate 5-semialdehyde + Nicotinamide adenine dinucleotide phosphate <-> Nicotinamide adenine dinucleotide phosphate - reduced + H+ + N-Acetyl-L-glutamyl 5-phosphate  (cytosol)

3. N-acetylglutamate synthase (ACGS), EC 2.3.1.1
   Acetyl-CoA + L-Glutamate -> H+ + N-Acetyl-L-glutamate + Coenzyme A  (cytosol)

4. acetylglutamate kinase (ACGK), EC 2.7.2.8
   ATP + N-Acetyl-L-glutamate -> ADP + N-Acetyl-L-glutamyl 5-phosphate  (cytosol)

5. glutamate 5-kinase (GLU5K), EC 2.7.2.11
   L-Glutamate + ATP -> L-Glutamate 5-phosphate + ADP  (cytosol)

6. glutamate-5-semialdehyde dehydrogenase (G5SD), EC 1.2.1.41
   L-Glutamate 5-phosphate + H+ + Nicotinamide adenine dinucleotide phosphate - reduced -> Phosphate + L-Glutamate 5-semialdehyde + Nicotinamide adenine dinucleotide phosphate  (cytosol)

7. L-glutamate 5-semialdehyde dehydratase (spontaneous) (G5SADs)
   L-Glutamate 5-semialdehyde <-> H2O + 1-Pyrroline-5-carboxylate + H+  (cytosol)

8. pyrroline-5-carboxylate reductase (P5CR), EC 1.5.1.2
   1-Pyrroline-5-carboxylate + 2 H+ + Nicotinamide adenine dinucleotide phosphate - reduced <-> L-Proline + Nicotinamide adenine dinucleotide phosphate  (cytosol)

9. adenosylmethionine decarboxylase (ADMDC), EC 4.1.1.50
   H+ + S-Adenosyl-L-methionine -> CO2 + S-Adenosylmethioninamine  (cytosol)

10. spermidine synthase (SPMS), EC 2.5.1.16
   S-Adenosylmethioninamine + Putrescine -> H+ + Spermidine + 5-Methylthioadenosine  (cytosol)

11. methylthioadenosine nucleosidase (MTAN), EC 3.2.2.16, 3.2.2.9
   H2O + 5-Methylthioadenosine -> Adenine + 5-Methylthio-D-ribose  (cytosol)

12. carbamoyl-phosphate synthase (glutamine-hydrolysing) (CBPS), EC 6.3.5.5
   H2O + 2 ATP + L-Glutamine + Bicarbonate -> L-Glutamate + Carbamoyl phosphate + 2 H+ + 2 ADP + Phosphate  (cytosol)

13. ornithine carbamoyltransferase (OCBT), EC 2.1.3.3
   Carbamoyl phosphate + Ornithine <-> Phosphate + H+ + L-Citrulline  (cytosol)

14. argininosuccinate synthase (ARGSS), EC 6.3.4.5
   L-Citrulline + L-Aspartate + ATP <-> Diphosphate + N(omega)-(L-Arginino)succinate + H+ + AMP  (cytosol)

15. argininosuccinate lyase (ARGSL), EC 4.3.2.1
   N(omega)-(L-Arginino)succinate <-> Fumarate + L-Arginine  (cytosol)

16. R L erythro 4 Hydroxyglutamate2 oxoglutarate - aminotransferase (EHGLAT), EC 2.6.1.23
   M L erythro 4 Hydroxyglutamate - + 2-Oxoglutarate -> L-Glutamate + M 4 Hydroxy 2 oxoglutarate -  (cytosol)

17. R L hydroxyproline - reductase-NADP (HPROb), EC 1.5.1.12, 1.5.1.2
   Nicotinamide adenine dinucleotide phosphate - reduced + 2 H+ + M L 1 Pyrroline 3 hydroxy 5 carboxylate - -> M trans 4 Hydroxy L proline - + Nicotinamide adenine dinucleotide phosphate  (cytosol)

18. 5-methylthioribose-1-phosphate isomerase (MTRI), EC 5.3.1.23
   5-Methylthio-5-deoxy-D-ribose 1-phosphate -> 5-Methylthio-5-deoxy-D-ribulose 1-phosphate  (cytosol)

19. Ornithine Decarboxylase (ORNDC), EC 4.1.1.17
   H+ + Ornithine -> CO2 + Putrescine  (cytosol)

20. R ornithine - transaminase (ORNTA), EC 2.6.1.13
   2-Oxoglutarate + Ornithine -> L-Glutamate + L-Glutamate 5-semialdehyde  (cytosol)